AGORA2 Staphylococcus aureus subsp aureus E1410: Glutamate metabolism
Organism: Staphylococcus aureus subsp aureus E1410
7 reactions and 8 genes.

- 1-Pyrroline-5-carboxylate + 2 H2O + NAD+ -> L-glutamate + H+ + NADH in the cytosol. 1-pyrroline-5-carboxylate dehydrogenase (EC 1.5.1.12), encoded by SADG_RS06410. MetaNetX MNXR69619.
- ATP + L-glutamate + Ammonium -> ADP + L-glutamine + H+ + phosphate in the cytosol. Glutamine Synthetase (EC 6.3.1.2), encoded by 585153.3.2388_18.peg. Rhea 16172; KEGG R00253; MetaNetX MNXR100024.
- 2 L-glutamate + NADP+ <-> 2-Oxoglutarate + L-glutamine + H+ + NADPH in the cytosol. L-Glutamate:NADP+ oxidoreductase (transaminating) (EC 1.4.1.13), encoded by SADG_RS09290 and SADG_RS09295. MetaNetX MNXR31609.
- 2-Oxoglutarate + D-alanine <-> D-Glutamate + Pyruvate in the cytosol. D-alanine transaminase (EC 2.6.1.21), encoded by SADG_RS15510. MetaNetX MNXR629.
- D-Glutamate <-> L-glutamate in the cytosol. glutamate racemase (EC 5.1.1.3), encoded by 585153.3.2227.peg. MetaNetX MNXR31606.
- 2-Oxoglutarate + L-glutamine + H+ + NADH -> 2 L-glutamate + NAD+ in the cytosol. glutamate synthase (NADH2) (EC 1.4.1.13), encoded by 585153.3.432_1.peg or 585153.3.433_2.peg. MetaNetX MNXR31608.
- L-Glutamate 5-semialdehyde + H2O + NAD+ -> L-glutamate + 2 H+ + NADH in the cytosol. 1-pyrroline-5-carboxylate dehydrogenase (EC 1.5.1.12), encoded by SADG_RS06410. MetaNetX MNXR32297.

Genes: SADG_RS15510, 585153.3.2388_18.peg, SADG_RS09290, SADG_RS09295, 585153.3.2227.peg, 585153.3.432_1.peg, 585153.3.433_2.peg, SADG_RS06410